Ether lipid metabolism - Endozoicomonas sp. GU-1
KEGG pathway eng00565
Organism: Endozoicomonas sp. GU-1 (Prokaryotes > Bacteria > other Gammaproteobacteria > Endozoicomonas)
Genes are placed on KEGG's reference pathway by orthology. The organism may not use every step.
Only part of this genome's gene assignments is listed here.
Class: Metabolism > Lipid metabolism

## Reactions
- O-1-Alk-1-enyl-2-acyl-sn-glycero-3-phosphoethanolamine => 1-(1-Alkenyl)-sn-glycero-3-phosphoethanolamine. O-1-Alk-1-enyl-2-acyl-sn-glycero-3-phosphoethanolamine + H2O <=> 1-(1-Alkenyl)-sn-glycero-3-phosphoethanolamine + Carboxylate (R07379, EC 3.1.1.4). Catalysed by phospholipase A1/A2: O2T12_08240.
- 1-Radyl-2-acyl-sn-glycero-3-phosphocholine => 1-Organyl-2-lyso-sn-glycero-3-phosphocholine. 1-Radyl-2-acyl-sn-glycero-3-phosphocholine + H2O <=> 1-Organyl-2-lyso-sn-glycero-3-phosphocholine + Carboxylate (R07387, EC 3.1.1.4). Catalysed by phospholipase A1/A2: O2T12_08240.
- Acylglycerone phosphate => O-Alkylglycerone phosphate. Acylglycerone phosphate + Long-chain alcohol <=> O-Alkylglycerone phosphate + Long-chain acid anion (R04311, EC 2.5.1.26). Catalysed by alkyldihydroxyacetonephosphate synthase: O2T12_08965.
